One subsystem of AGORA2 Escherichia coli KTE111, a genome-scale metabolic model of Escherichia coli KTE111, version 2.01: 12 reactions and 17 genes.

- L-alanine <=> D-alanine in the cytosol. Alanine Racemase (EC 5.1.1.1), encoded by 1182706.3.295.peg or 1182706.3.1858.peg.
- 2 D-alanine + ATP => ADP + D-Alanyl-D-alanine + H+ + phosphate in the cytosol. D-alanine--D-alanine ligase (EC 6.3.2.4), no gene assigned.
- D-alanine + FAD + H2O => FADH2 + Ammonium + Pyruvate in the cytosol. D-Amino acid dehydrogenase (EC 1.4.99.1), encoded by A1WY_RS14605 or WP_001266908.1.
- N-acetyl-L-aspartate(2-) + H2O => Acetate + L-aspartate in the cytosol. N-Acetyl-L-Aspartate Amidohydrolase (EC 3.5.1.15), encoded by A1WY_RS11650.
- L-aspartate + ATP + L-citrulline => AMP + N(omega)-(L-Arginino)succinate + H+ + Diphosphate in the cytosol. Argininosuccinate Synthase (EC 6.3.4.5), encoded by 1182706.3.3951_23.peg.
- N(omega)-(L-Arginino)succinate <=> L-arginine + Fumarate in the cytosol. Argininosuccinate Lyase (EC 4.3.2.1), encoded by 1182706.3.1817_25.peg or 1182706.3.4794_26.peg.
- L-aspartate + ATP + L-glutamine + H2O => AMP + L-asparagine + L-glutamate + H+ + Diphosphate in the cytosol. Asparagine Synthase (Glutamine-Hydrolysing) (EC 6.3.5.4), encoded by 1182706.3.1345_11.peg.
- L-aspartate + ATP + Ammonium <=> ADP + L-asparagine + H+ + phosphate in the cytosol. L Aspartate ammonia ligase ADP forming, encoded by A1WY_RS05745.
- L-asparagine + H2O => L-aspartate + Ammonium in the cytosol. L-Asparagine Amidohydrolase / Cyanoamino Acid Metabolism / Nitrogen Metabolism Ec:3.5.1.1 Ec:3.5.1.38, encoded by 1182706.3.2483_16.peg or 1182706.3.3713_15.peg.
- L-aspartate + ATP + Ammonium => AMP + L-asparagine + H+ + Diphosphate in the cytosol. asparagine synthetase (EC 6.3.1.1), encoded by 1182706.3.4580.peg.
- L-aspartate => Fumarate + Ammonium in the cytosol. L-aspartase (EC 4.3.1.1), encoded by WP_000069437.1 or A1WY_RS21395.
- 2-Oxoglutarate + L-aspartate <=> L-glutamate + Oxaloacetate in the cytosol. Aspartate Transaminase (EC 2.6.1.1), encoded by 1182706.3.1605.peg or 1182706.3.620.peg.

Subsystem: Alanine and aspartate metabolism